One subsystem of Path2Models BMID000000141262, a genome-scale metabolic model of Zymomonas mobilis subsp. mobilis (strain ATCC 31821 / ZM4 / CP4): 2 reactions and 2 genes.
The model assigns no subsystems; reactions are grouped by the KEGG pathway of their KEGG reaction, so a group may be only a fragment of its pathway. Arrows are two-way because the pipeline did not curate directions.

1. Phosphonoacetate phosphonohydrolase, EC 3.11.1.2
   H2O + hydrogen phosphonatoacetate(2-) <-> H(+) + acetate + phosphate  (intracellular)
   Genes: ZMO1845
   KEGG R00318

2. alpha-D-Ribose-1,2-cyclic-phosphate-5-phosphate + H2O <=> D-Ribose 1,5-bisphosphate, EC 3.1.4.55
   kegg_C20440 + H2O <-> alpha-D-ribose 1,5-bisphosphate  (intracellular)
   Genes: ZMO1094
   KEGG R10205

Genes: ZMO1845, ZMO1094

Subsystem: Phosphonate and phosphinate metabolism